PHAs Metabolism in an organism or community that the file does not name
Subsystem of SRR9275361.asm1 (Gibbons-Lab/2021_microbiome_course_data), a genome-scale metabolic model of an organism or community that the file does not name. It holds 73 reactions and 1 gene.
The model file names no subsystems; reactions are grouped by the subsystem or pathway that their identifiers have in BiGG, VMH, KEGG or MetaCyc, so a group may be only a fragment of its pathway.

reaction | equation | compartment | EC | gene rule | PMID
RHACOAR101: 3R  3 Hydroxyacyl CoANADP oxidoreductase | 3 oxo 4Z decenoyl CoA + H+ + NADPH <-> 3 Hydroxy 4Z decenoyl CoA + NADP+ | cytosol | - | - | -
RECOAH26: 3 hydroxyacyl Coa dehydratase   R  3 hydroxy  4Z  decenyl CoA | 3 Hydroxy 4Z decenoyl CoA <-> 2 trans 4 cis decadienoyl CoA + H2O | cytosol | - | - | -
RHACOAEP101: R hydroxy phenyl acyl CoA thioesterase  C101 | 3 Hydroxy 4Z decenoyl CoA + H2O -> 3 Hydroxy 4Z decenic acid + CoA + H+ | cytosol | - | k141_87_40 | -
ACSPHAC101: R 3 Hydroxyacid Acyl CoA Synthetase  C101 | 3 Hydroxy 4Z decenic acid + ATP + CoA -> 3 Hydroxy 4Z decenoyl CoA + AMP + Diphosphate | cytosol | - | - | -
RHACOAR141d5: R  Hydroxyacyl CoANADP oxidoreductase | 3 oxo 5Z tetradecenyl CoA + H+ + NADPH <-> 3 hydroxy 5Z tetradecenyl CoA + NADP+ | cytosol | - | - | -
RECOAH23: 3 hydroxyacyl Coa dehydratase   3R  3 hydroxy  5Z  tetradecenyl CoA | 3 hydroxy 5Z tetradecenyl CoA <-> H2O + Trans cis tetradeca 2 5 dienoyl CoA | cytosol | - | - | -
RHACOAE141d5: R hydroxy acyl CoA thioesterase  C141 | 3 hydroxy 5Z tetradecenyl CoA + H2O -> 3 hydroxy 5Z tetradecenic acid + CoA + H+ | cytosol | - | k141_87_40 | -
ACSPHAC141d5: R 3 Hydroxyacid Acyl CoA Synthetase  C141 | 3 hydroxy 5Z tetradecenic acid + ATP + CoA -> 3 hydroxy 5Z tetradecenyl CoA + AMP + Diphosphate | cytosol | - | - | -
RHACOAR70: 3R  3 Hydroxyacyl CoANADP oxidoreductase | 3 oxoheptanoyl CoA + H+ + NADPH <-> 3 Hydroxyheptanoyl CoA + NADP+ | cytosol | - | - | -
RECOAH9: 3 hydroxyacyl Coa dehydratase   3R  3 hydroxyheptanoyl CoA | 3 Hydroxyheptanoyl CoA <-> H2O + Hep 2 enoyl CoA | cytosol | - | - | -
RHACOAE70: R hydroxy acyl CoA thioesterase  C70 | 3 Hydroxyheptanoyl CoA + H2O -> 3 hydroxyheptanoic acid + CoA + H+ | cytosol | - | k141_87_40 | -
ACSPHAC70: R 3 Hydroxyacid Acyl CoA Synthetase  C70 | 3 hydroxyheptanoic acid + ATP + CoA -> 3 Hydroxyheptanoyl CoA + AMP + Diphosphate | cytosol | - | - | -
RHACOAR90: 3R  3 Hydroxyacyl CoANADP oxidoreductase | 3 Oxononanoyl CoA + H+ + NADPH <-> 3 Hydroxynonanoyl CoA + NADP+ | cytosol | - | - | -
RECOAH10: 3 hydroxyacyl Coa dehydratase   3R  3 hydroxynonanoyl CoA | 3 Hydroxynonanoyl CoA <-> H2O + Nona 2 enoyl CoA | cytosol | - | - | -
RHACOAE90: R hydroxy acyl CoA thioesterase  C90 | 3 Hydroxynonanoyl CoA + H2O -> 3 hydroxynonanoic acid + CoA + H+ | cytosol | - | k141_87_40 | -
ACSPHAC90: R 3 Hydroxyacid Acyl CoA Synthetase  C90 | 3 hydroxynonanoic acid + ATP + CoA -> 3 Hydroxynonanoyl CoA + AMP + Diphosphate | cytosol | - | - | -
RHACOARP100: R  Hydroxyacyl CoANADP oxidoreductase | 3 Oxophenyldecanoyl CoA + H+ + NADPH <-> 3 Hydroxyphenyldecanoyl CoA + NADP+ | cytosol | - | - | -
RECOAH11: 3 hydroxyacyl Coa dehydratase   3R  3 hydroxyphenyldecanoyl CoA | 3 Hydroxyphenyldecanoyl CoA <-> H2O + Phenyl deca 2 enoyl CoA | cytosol | - | - | -
RHACOAEP100: R hydroxy phenyl acyl CoA thioesterase  Phenyl C100 | 3 Hydroxyphenyldecanoyl CoA + H2O -> 3 Hydroxy 10 phenyldecanoic acid + CoA + H+ | cytosol | - | k141_87_40 | -
ACSPHACP100: R 3 Hydroxyacid Acyl CoA Synthetase  Phenyl C100 | 3 Hydroxy 10 phenyldecanoic acid + ATP + CoA -> 3 Hydroxyphenyldecanoyl CoA + AMP + Diphosphate | cytosol | - | - | -
RHACOARP40: R  Hydroxyacyl CoANADP oxidoreductase | 3 Oxophenylbutanoyl CoA + H+ + NADPH <-> 3 Hydroxyphenylbutanoyl CoA + NADP+ | cytosol | - | - | -
RECOAH17: 3 hydroxyacyl Coa dehydratase   3R  3 hydroxyphenylbutanoyl CoA | 3 Hydroxyphenylbutanoyl CoA <-> H2O + 4 Phenyl but 2 enoyl CoA | cytosol | - | - | -
RHACOAEP40: R hydroxy phenyl acyl CoA thioesterase  Phenyl C40 | 3 Hydroxyphenylbutanoyl CoA + H2O -> 3 Hydroxyphenylbutanoic acid + CoA + H+ | cytosol | - | k141_87_40 | -
ACSPHACP40: R 3 Hydroxyacid Acyl CoA Synthetase  Phenyl C40 | 3 Hydroxyphenylbutanoic acid + ATP + CoA -> 3 Hydroxyphenylbutanoyl CoA + AMP + Diphosphate | cytosol | - | - | -
RHACOARP50: R  Hydroxyacyl CoANADP oxidoreductase | 3 Oxophenylpentanoyl CoA + H+ + NADPH <-> 3 Hydroxyphenylpentanoyl CoA + NADP+ | cytosol | - | - | -
RECOAH16: 3 hydroxyacyl Coa dehydratase   3R  3 hydroxyphenylpentanoyl CoA | 3 Hydroxyphenylpentanoyl CoA <-> H2O + Phenyl pent 2 enoyl CoA | cytosol | - | - | -
RHACOAEP50: R hydroxy phenyl acyl CoA thioesterase  Phenyl C50 | 3 Hydroxyphenylpentanoyl CoA + H2O -> 3 Hydroxy 5 phenylpentanoic acic + CoA + H+ | cytosol | - | k141_87_40 | -
ACSPHACP50: R 3 Hydroxyacid Acyl CoA Synthetase  Phenyl C50 | 3 Hydroxy 5 phenylpentanoic acic + ATP + CoA -> 3 Hydroxyphenylpentanoyl CoA + AMP + Diphosphate | cytosol | - | - | -
RHACOARP60: R  Hydroxyacyl CoANADP oxidoreductase | 3 Oxophenylhexanoyl CoA + H+ + NADPH <-> 3 Hydroxyphenylhexanoyl CoA + NADP+ | cytosol | - | - | -
RECOAH15: 3 hydroxyacyl Coa dehydratase   3R  3 hydroxyphenylhexanoyl CoA | 3 Hydroxyphenylhexanoyl CoA <-> H2O + Phenyl hexa 2 enoyl CoA | cytosol | - | - | -
RHACOAEP60: R hydroxy phenyl acyl CoA thioesterase  Phenyl C60 | 3 Hydroxyphenylhexanoyl CoA + H2O -> 3 Hydroxy 6 phenylhexanoic acid + CoA + H+ | cytosol | - | k141_87_40 | -
ACSPHACP60: R 3 Hydroxyacid Acyl CoA Synthetase  Phenyl C60 | 3 Hydroxy 6 phenylhexanoic acid + ATP + CoA -> 3 Hydroxyphenylhexanoyl CoA + AMP + Diphosphate | cytosol | - | - | -
RHACOARP70: R  Hydroxyacyl CoANADP oxidoreductase | 3 Oxophenylheptanoyl CoA + H+ + NADPH <-> 3 Hydroxyphenylheptanoyl CoA + NADP+ | cytosol | - | - | -
RECOAH14: 3 hydroxyacyl Coa dehydratase   3R  3 hydroxyphenylheptanoyl CoA | 3 Hydroxyphenylheptanoyl CoA <-> H2O + Phenyl hepta 2 enoyl CoA | cytosol | - | - | -
RHACOAEP70: R hydroxy phenyl acyl CoA thioesterase  Phenyl C70 | 3 Hydroxyphenylheptanoyl CoA + H2O -> 3 Hydroxy 7 phenylheptanoic acid + CoA + H+ | cytosol | - | k141_87_40 | -
ACSPHACP70: R 3 Hydroxyacid Acyl CoA Synthetase  Phenyl C70 | 3 Hydroxy 7 phenylheptanoic acid + ATP + CoA -> 3 Hydroxyphenylheptanoyl CoA + AMP + Diphosphate | cytosol | - | - | -
RHACOARP80: R  Hydroxyacyl CoANADP oxidoreductase | 3 Oxophenyloctanoyl CoA + H+ + NADPH <-> 3 Hydroxyphenyloctanoyl CoA + NADP+ | cytosol | - | - | -
RECOAH13: 3 hydroxyacyl Coa dehydratase   3R  3 hydroxyphenyloctanoyl CoA | 3 Hydroxyphenyloctanoyl CoA <-> H2O + Phenyl octa 2 enoyl CoA | cytosol | - | - | -
RHACOAEP80: R hydroxy phenyl acyl CoA thioesterase  Phenyl C80 | 3 Hydroxyphenyloctanoyl CoA + H2O -> 3 Hydroxy 8 phenyloctanoic acid + CoA + H+ | cytosol | - | k141_87_40 | -
ACSPHACP80: R 3 Hydroxyacid Acyl CoA Synthetase  Phenyl C80 | 3 Hydroxy 8 phenyloctanoic acid + ATP + CoA -> 3 Hydroxyphenyloctanoyl CoA + AMP + Diphosphate | cytosol | - | - | -
RHACOARP90: R  Hydroxyacyl CoANADP oxidoreductase | 3 Oxophenylnonanoyl CoA + H+ + NADPH <-> 3 Hydroxyphenylnonanoyl CoA + NADP+ | cytosol | - | - | -
RECOAH12: 3 hydroxyacyl Coa dehydratase   3R  3 hydroxyphenylnonanoyl CoA | 3 Hydroxyphenylnonanoyl CoA <-> H2O + Phenyl nona 2 enoyl CoA | cytosol | - | - | -
RHACOAEP90: R hydroxy phenyl acyl CoA thioesterase  Phenyl C90 | 3 Hydroxyphenylnonanoyl CoA + H2O -> 3 Hydroxy 9 phenylnonanoic acid + CoA + H+ | cytosol | - | k141_87_40 | -
ACSPHACP90: R 3 Hydroxyacid Acyl CoA Synthetase  Phenyl C90 | 3 Hydroxy 9 phenylnonanoic acid + ATP + CoA -> 3 Hydroxyphenylnonanoyl CoA + AMP + Diphosphate | cytosol | - | - | -
RHACOART60: R  Hydroxyacyl CoANADP oxidoreductase | 3 Oxo 6 acetylthiohexanoyl CoA + H+ + NADPH <-> 3 Hydroxy 6 acetylthiohexanoyl CoA + NADP+ | cytosol | - | - | -
RECOAH19: 3 hydroxyacyl Coa dehydratase   3R  3 hydroxy 6 acetylthiohexanoyl CoA | 3 Hydroxy 6 acetylthiohexanoyl CoA <-> 6 acetylthiohex 2 enoyl CoA + H2O | cytosol | - | - | -
RHACOAET60: R hydroxy acetylthio acyl CoA thioesterase  Acetylthio C60 | 3 Hydroxy 6 acetylthiohexanoyl CoA + H2O -> 3 Hydroxy 6acetylthiohexanoic acid + CoA + H+ | cytosol | - | k141_87_40 | -
ACSPHACT60: R 3 Hydroxyacid Acyl CoA Synthetase  Acetylthio C60 | 3 Hydroxy 6acetylthiohexanoic acid + ATP + CoA -> 3 Hydroxy 6 acetylthiohexanoyl CoA + AMP + Diphosphate | cytosol | - | - | -
ACSPHAC100: R 3 Hydroxyacid Acyl CoA Synthetase  C100 | 3 hydroxydecanoic acid + ATP + CoA -> (R)-Hydroxydecanoyl-CoA + AMP + Diphosphate | cytosol | - | - | -
RHACOAE100: R hydroxy acyl CoA thioesterase  C100 | (R)-Hydroxydecanoyl-CoA + H2O -> 3 hydroxydecanoic acid + CoA + H+ | cytosol | - | k141_87_40 | -
ACSPHAC120: R 3 Hydroxyacid Acyl CoA Synthetase  C120 | 3 Hydroxydodecanoic acid + ATP + CoA -> (R)-3-Hydroxydodecanoyl-CoA + AMP + Diphosphate | cytosol | - | - | -
RHACOAE120: R hydroxy acyl CoA thioesterase  C120 | (R)-3-Hydroxydodecanoyl-CoA + H2O -> 3 Hydroxydodecanoic acid + CoA + H+ | cytosol | - | k141_87_40 | -
ACSPHAC121: R 3 Hydroxyacid Acyl CoA Synthetase  C121 | 3 Hydroxydodecanoic 5 en acid + ATP + CoA -> (R)-Hydroxydodecanoyl-5-en-CoA + AMP + Diphosphate | cytosol | - | - | -
RHACOAE121: R hydroxy acyl CoA thioesterase  C121 | (R)-Hydroxydodecanoyl-5-en-CoA + H2O -> 3 Hydroxydodecanoic 5 en acid + CoA + H+ | cytosol | - | k141_87_40 | -
ACSPHAC121d6: R 3 Hydroxyacid Acyl CoA Synthetase  C121d6 | 3 Hydroxydodecanoic 6 en acid + ATP + CoA -> 3 hydroxy 6Z dodedecenyl CoA + AMP + Diphosphate | cytosol | - | - | -
RHACOAE121d6: R hydroxy acyl CoA thioesterase  C121d6 | 3 hydroxy 6Z dodedecenyl CoA + H2O -> 3 Hydroxydodecanoic 6 en acid + CoA + H+ | cytosol | - | k141_87_40 | -
ACSPHAC140: R 3 Hydroxyacid Acyl CoA Synthetase  C140 | 3 Hydroxytetradecanoic acid + ATP + CoA -> (R)-3-hydroxytetradecanoyl-coa + AMP + Diphosphate | cytosol | - | - | -
RHACOAE140: R hydroxy acyl CoA thioesterase  C140 | (R)-3-hydroxytetradecanoyl-coa + H2O -> 3 Hydroxytetradecanoic acid + CoA + H+ | cytosol | - | k141_87_40 | -
ACSPHAC141: R 3 Hydroxyacid Acyl CoA Synthetase  C141 | 3 hydroxy cis myristol 7 en + ATP + CoA -> (R)-3-hydroxy-cis-myristol-7-eoyl-CoA + AMP + Diphosphate | cytosol | - | - | -
RHACOAE141: R hydroxy acyl CoA thioesterase  C141 | (R)-3-hydroxy-cis-myristol-7-eoyl-CoA + H2O -> 3 hydroxy cis myristol 7 en + CoA + H+ | cytosol | - | k141_87_40 | -
ACSPHAC142: R 3 Hydroxyacid Acyl CoA Synthetase  C142 | 3 hydroxy 5Z 8Z tetradecedienic acid + ATP + CoA -> 3 hydroxy 5Z 8Z tetradecedienyl CoA + AMP + Diphosphate | cytosol | - | - | -
RECOAH24: 3 hydroxyacyl Coa dehydratase   3R  3 hydroxy 5Z 8Z  tetradecedienyl CoA | 3 hydroxy 5Z 8Z tetradecedienyl CoA <-> H2O + Trans cis cis tetradec 2 5 8 trienoyl CoA | cytosol | - | - | -
RHACOAE142: R hydroxy acyl CoA thioesterase  C142 | 3 hydroxy 5Z 8Z tetradecedienyl CoA + H2O -> 3 hydroxy 5Z 8Z tetradecedienic acid + CoA + H+ | cytosol | - | k141_87_40 | -
ACSPHAC160: R 3 Hydroxyacid Acyl CoA Synthetase  C160 | 3 Hydroxyhexadecanoic acid + ATP + CoA -> 3 Hydroxyhexadecanoyl CoA + AMP + Diphosphate | cytosol | - | - | -
RHACOAE160: R hydroxy acyl CoA thioesterase  C160 | 3 Hydroxyhexadecanoyl CoA + H2O -> 3 Hydroxyhexadecanoic acid + CoA + H+ | cytosol | - | k141_87_40 | -
ACSPHAC50: R 3 Hydroxyacid Acyl CoA Synthetase  C50 | 3 Hydroxypentanoic acid + ATP + CoA -> 3 Hydroxpypentoyl CoA + AMP + Diphosphate | cytosol | - | - | -
RHACOAE50: R hydroxy acyl CoA thioesterase  C50 | 3 Hydroxpypentoyl CoA + H2O -> 3 Hydroxypentanoic acid + CoA + H+ | cytosol | - | k141_87_40 | -
ACSPHAC60: R 3 Hydroxyacid Acyl CoA Synthetase  C60 | 3 hydroxyhexanoic acid + ATP + CoA -> (R)-Hydroxyhexanoyl-CoA + AMP + Diphosphate | cytosol | - | - | -
RHACOAE60: R hydroxy acyl CoA thioesterase  C60 | (R)-Hydroxyhexanoyl-CoA + H2O -> 3 hydroxyhexanoic acid + CoA + H+ | cytosol | - | k141_87_40 | -
ACSPHAC80: R 3 Hydroxyacid Acyl CoA Synthetase  C80 | 3 hydroxyoctanoic acid + ATP + CoA -> (R)-Hydroxyoctanoyl-CoA + AMP + Diphosphate | cytosol | - | - | -
RHACOAE80: R hydroxy acyl CoA thioesterase  C80 | (R)-Hydroxyoctanoyl-CoA + H2O -> 3 hydroxyoctanoic acid + CoA + H+ | cytosol | - | k141_87_40 | -
ACSPHACT40: R 3 Hydroxyacid Acyl CoA Synthetase  Acetylthio C40 | 3 Hydroxy 4 acetylthiobutanoic acid + ATP + CoA -> 3 Hydroxy 4 acetylthiobutanyl CoA + AMP + Diphosphate | cytosol | - | - | -
RHACOAET40: R hydroxy acetylthio acyl CoA thioesterase  Acetylthio C40 | 3 Hydroxy 4 acetylthiobutanyl CoA + H2O -> 3 Hydroxy 4 acetylthiobutanoic acid + CoA + H+ | cytosol | - | k141_87_40 | -